A KEGG organism pathway
Organism: Hymenobacter sp. NBH84
The steps and any description are KEGG's general ones. This genome's genes are matched to them by orthology.
Only part of this genome's gene assignments is listed here.

[Reactions]
- Acetyl-[acyl-carrier protein] + Malonyl-[acyl-carrier protein] => Acetoacetyl-[acp]. Acetyl-[acyl-carrier protein] + Malonyl-[acyl-carrier protein] <=> Acetoacetyl-[acp] + CO2 + Acyl-carrier protein (R04355, EC 2.3.1.179). Catalysed by 3-oxoacyl-[acyl-carrier-protein] synthase II: fabF (F1C16_01720).
- Butyryl-[acp] + Malonyl-[acyl-carrier protein] => 3-Oxohexanoyl-[acp]. Butyryl-[acp] + Malonyl-[acyl-carrier protein] <=> 3-Oxohexanoyl-[acp] + CO2 + Acyl-carrier protein (R04952, EC 2.3.1.179). Catalysed by 3-oxoacyl-[acyl-carrier-protein] synthase II: fabF.
- Hexanoyl-[acp] + Malonyl-[acyl-carrier protein] => 3-Oxooctanoyl-[acp]. Hexanoyl-[acp] + Malonyl-[acyl-carrier protein] <=> 3-Oxooctanoyl-[acp] + CO2 + Acyl-carrier protein (R04957, EC 2.3.1.179). Catalysed by 3-oxoacyl-[acyl-carrier-protein] synthase II: fabF.
- Octanoyl-[acp] + Malonyl-[acyl-carrier protein] => 3-Oxodecanoyl-[acp]. Octanoyl-[acp] + Malonyl-[acyl-carrier protein] <=> 3-Oxodecanoyl-[acp] + CO2 + Acyl-carrier protein (R04960, EC 2.3.1.179). Catalysed by 3-oxoacyl-[acyl-carrier-protein] synthase II: fabF.
- Decanoyl-[acp] + Malonyl-[acyl-carrier protein] => 3-Oxododecanoyl-[acp]. Decanoyl-[acp] + Malonyl-[acyl-carrier protein] <=> 3-Oxododecanoyl-[acp] + CO2 + Acyl-carrier protein (R04963, EC 2.3.1.179). Catalysed by 3-oxoacyl-[acyl-carrier-protein] synthase II: fabF.
- Dodecanoyl-[acyl-carrier protein] + Malonyl-[acyl-carrier protein] => 3-Oxotetradecanoyl-[acp]. Dodecanoyl-[acyl-carrier protein] + Malonyl-[acyl-carrier protein] <=> 3-Oxotetradecanoyl-[acp] + CO2 + Acyl-carrier protein (R04726, EC 2.3.1.179). Catalysed by 3-oxoacyl-[acyl-carrier-protein] synthase II: fabF.
- Tetradecanoyl-[acp] + Malonyl-[acyl-carrier protein] => 3-Oxohexadecanoyl-[acp]. Tetradecanoyl-[acp] + Malonyl-[acyl-carrier protein] <=> 3-Oxohexadecanoyl-[acp] + CO2 + Acyl-carrier protein (R04968, EC 2.3.1.179). Catalysed by 3-oxoacyl-[acyl-carrier-protein] synthase II: fabF.
- Hexadecanoyl-[acp] => 3-Oxostearoyl-[acp]. Hexadecanoyl-[acp] + Malonyl-[acyl-carrier protein] <=> 3-Oxostearoyl-[acp] + Acyl-carrier protein + CO2 (R07762, EC 2.3.1.179). Catalysed by 3-oxoacyl-[acyl-carrier-protein] synthase II: fabF.

This pathway is Fatty acid metabolism - Hymenobacter sp. NBH84.
KEGG pathway hyme01212
Class: Pathway map
